One subsystem of 1496.2554.PATRIC.KEGGprot.bhi (csbl/cdifficile_diet_interactions), a genome-scale metabolic model of an organism or community that the file does not name: 3 reactions and 2 genes.
The model file names no subsystems; reactions are grouped by the subsystem or pathway that their identifiers have in BiGG, VMH, KEGG or MetaCyc, so a group may be only a fragment of its pathway.
The model names genes by KEGG entries, such as cdf:CD630_26790. These are probably homologs, not this organism's own genes.

reaction | equation | compartment | EC | gene rule | PMID
3-Hydroxybutanoate:Nad+ Oxidoreductase, Glyoxysome | (R)-3-Hydroxybutanoate + NAD <-> NADH + H+ + Acetoacetate | cytosol | 1.1.1.30 | cdf:CD630_26790 | -
Hydroxymethylglutaryl Coenzyme A Lyase | HMG-CoA -> Acetoacetate + Acetyl-CoA | cytosol | 4.1.3.4 | cdc:CD196_0747 | -
Acetyl-Coa:Acetoacetyl-Coa C-Acetyltransferase (Thioester-Hydrolysing, Carboxymethyl-Forming) | H2O + Acetyl-CoA + Acetoacetyl-CoA -> CoA + H+ + HMG-CoA | cytosol | 2.3.3.10, 4.1.3.5 | - | -

Genes: cdc:CD196_0747, cdf:CD630_26790

Subsystem: Synthesis and degradation of ketone bodies